Cofactor and Prosthetic Group Biosynthesis in Blattabacterium sp Cryptocercus punctulatus str Cpu
Subsystem of EMBL GEMs Blattabacterium sp Cryptocercus punctulatus str Cpu, a genome-scale metabolic model of Blattabacterium sp Cryptocercus punctulatus str Cpu. It holds 63 reactions and 36 genes.
The model file names no subsystems; reactions are grouped by the subsystem or pathway that their identifiers have in BiGG, VMH, KEGG or MetaCyc, so a group may be only a fragment of its pathway.

1. 3,4-Dihydroxy-2-butanone-4-phosphate synthase (DB4PS), EC 4.1.99.12
   D-Ribulose 5-phosphate → 3,4-dihydroxy-2-butanone 4-phosphate + Formate + H+  (cytosol)
   Genes: WP_014246238.1

2. Riboflavin synthase (RBFSa), EC 2.5.1.78
   4-(1-D-Ribitylamino)-5-aminouracil + 3,4-dihydroxy-2-butanone 4-phosphate → 6,7-Dimethyl-8-(1-D-ribityl)lumazine + 2 H2O + Phosphate  (cytosol)
   Genes: WP_014246440.1 or (WP_014246024.1 and WP_014246440.1)

3. Riboflavin synthase (RBFSb), EC 2.5.1.9
   2 6,7-Dimethyl-8-(1-D-ribityl)lumazine → 4-(1-D-Ribitylamino)-5-aminouracil + Riboflavin  (cytosol)
   Genes: WP_014246024.1 or WP_014246440.1 or (WP_014246024.1 and WP_014246440.1)

4. Riboflavin kinase (RBFK), EC 2.7.1.26
   ATP + Riboflavin → ADP + FMN + H+  (cytosol)
   Genes: WP_014246020.1

5. FMN adenylyltransferase (FMNAT), EC 2.7.7.2
   ATP + FMN + H+ → FAD + Diphosphate  (cytosol)
   Genes: WP_014246020.1

6. Erythrose 4-phosphate dehydrogenase (E4PD), EC 1.2.1.72
   D-Erythrose 4-phosphate + H2O + NAD+ ⇌ 4-Phospho-D-erythronate + 2 H+ + NADH  (cytosol)
   Genes: WP_014245999.1

7. Erythronate 4-phosphate (4per) dehydrogenase (PERD), EC 1.1.1.290
   4-Phospho-D-erythronate + NAD+ ⇌ H+ + NADH + 2-Oxo-3-hydroxy-4-phosphobutanoate  (cytosol)
   Genes: WP_014246207.1

8. O-Phospho-4-hydroxy-L-threonine:2-oxoglutarate aminotransferase (OHPBAT), EC 2.6.1.52
   L-Glutamate + 2-Oxo-3-hydroxy-4-phosphobutanoate ⇌ 2-Oxoglutarate + O-Phospho-4-hydroxy-L-threonine  (cytosol)

9. 2-oxoglutarate decarboxylase (OXGDC2), EC 4.1.1.71
   2-Oxoglutarate + H+ + Thiamine diphosphate → CO2 + Succinate semialdehyde-thiamin diphosphate anion  (cytosol)

10. 2-succinyl-6-hydroxy-2,4-cyclohexadiene 1-carboxylate synthase (SHCHCS2)
   Isochorismate + Succinate semialdehyde-thiamin diphosphate anion → 2-Succinyl-6-hydroxy-2,4-cyclohexadiene-1-carboxylate + Pyruvate + Thiamine diphosphate  (cytosol)
   Genes: WP_014246011.1

11. O-succinylbenzoate-CoA synthase (SUCBZS), EC 4.2.1.113
   2-Succinyl-6-hydroxy-2,4-cyclohexadiene-1-carboxylate → H2O + O-Succinylbenzoate  (cytosol)

12. O-succinylbenzoate-CoA ligase (SUCBZL), EC 6.2.1.26
   ATP + CoA + O-Succinylbenzoate → AMP + Diphosphate + O-Succinylbenzoyl-CoA  (cytosol)
   Genes: WP_014246204.1

13. 1,4-dihydroxy-2-napthoyl-CoA synthase (DHNCOAS)
   H+ + O-Succinylbenzoyl-CoA → 1,4-dihydroxy-2-napthoyl-CoA + H2O  (cytosol)
   Genes: WP_014246200.1

14. 1,4-dihydroxy-2-napthoyl-CoA thioesterase (DHNCOAT)
   1,4-dihydroxy-2-napthoyl-CoA + H2O → CoA + 1,4-Dihydroxy-2-naphthoate + H+  (cytosol)

15. 1,4-dihydroxy-2-naphthoate octaprenyltransferase (DHNAOT)
   1,4-Dihydroxy-2-naphthoate + All-trans-Octaprenyl diphosphate → 2-Demethylmenaquinone 8 + CO2 + H+ + Diphosphate  (cytosol)
   Genes: WP_014246201.1

16. 1,4-dihydroxy-2-naphthoate octaprenyltransferase (DHNAOT4), EC 2.5.1.74
   1,4-Dihydroxy-2-naphthoate + H+ + All-trans-Octaprenyl diphosphate → 2-Demethylmenaquinol 8 + CO2 + Diphosphate  (cytosol)
   Genes: WP_014246201.1

17. S-adenosylmethione:2-demthylmenaquinole methyltransferase (menaquinone 8) (AMMQLT8), EC 2.1.1.163
   2-Demethylmenaquinol 8 + S-Adenosyl-L-methionine → S-Adenosyl-L-homocysteine + H+ + Menaquinol 8  (cytosol)
   Genes: WP_014246056.1

18. Naphthoate synthase (NPHS), EC 4.1.3.36
   O-Succinylbenzoyl-CoA → CoA + 1,4-Dihydroxy-2-naphthoate  (cytosol)
   Genes: WP_014246200.1

19. 1-deoxy-D-xylulose 5-phosphate synthase (DXPS), EC 2.2.1.7
   Glyceraldehyde 3-phosphate + H+ + Pyruvate → CO2 + 1-deoxy-D-xylulose 5-phosphate  (cytosol)

20. 1-deoxy-D-xylulose reductoisomerase (DXPRIi), EC 1.1.1.267
   1-deoxy-D-xylulose 5-phosphate + H+ + NADPH → 2-C-methyl-D-erythritol 4-phosphate + NADP+  (cytosol)

21. 2-C-methyl-D-erythritol 4-phosphate cytidylyltransferase (MEPCT), EC 2.7.7.60
   2-C-methyl-D-erythritol 4-phosphate + CTP + H+ → 4-(cytidine 5'-diphospho)-2-C-methyl-D-erythritol + Diphosphate  (cytosol)

22. 4-(cytidine 5'-diphospho)-2-C-methyl-D-erythritol kinase (CDPMEK), EC 2.7.1.148
   4-(cytidine 5'-diphospho)-2-C-methyl-D-erythritol + ATP → 2-phospho-4-(cytidine 5'-diphospho)-2-C-methyl-D-erythritol + ADP + H+  (cytosol)

23. 2-C-methyl-D-erythritol 2,4-cyclodiphosphate synthase (MECDPS), EC 4.6.1.12
   2-phospho-4-(cytidine 5'-diphospho)-2-C-methyl-D-erythritol → 2-C-methyl-D-erythritol 2,4-cyclodiphosphate + CMP  (cytosol)

24. 2C-methyl-D-erythritol 2,4 cyclodiphosphate dehydratase (MECDPDH2)
   2-C-methyl-D-erythritol 2,4-cyclodiphosphate + NADH → 1-hydroxy-2-methyl-2-(E)-butenyl 4-diphosphate + H2O + NAD+  (cytosol)

25. 1-hydroxy-2-methyl-2-(E)-butenyl 4-diphosphate reductase (dmpp) (DMPPS), EC 1.17.1.2
   H+ + 1-hydroxy-2-methyl-2-(E)-butenyl 4-diphosphate + NADH → Dimethylallyl diphosphate + H2O + NAD+  (cytosol)
   Genes: WP_014246227.1

26. Dimethylallyltranstransferase (DMATT), EC 2.5.1.1
   Dimethylallyl diphosphate + Isopentenyl diphosphate → Geranyl diphosphate + Diphosphate  (cytosol)
   Genes: WP_014246224.1

27. Geranyltranstransferase (GRTT), EC 2.5.1.10
   Geranyl diphosphate + Isopentenyl diphosphate → Farnesyl diphosphate + Diphosphate  (cytosol)
   Genes: WP_014246224.1

28. Octaprenyl pyrophosphate synthase (OCTDPS), EC 2.5.1.90
   Farnesyl diphosphate + 5 Isopentenyl diphosphate → All-trans-Octaprenyl diphosphate + 5 Diphosphate  (cytosol)
   Genes: WP_014246224.1

29. Undecaprenyl diphosphate synthase (UDCPDPS), EC 2.5.1, 2.5.1.31, 2.5.1.
   Farnesyl diphosphate + 8 Isopentenyl diphosphate → 8 Diphosphate + Undecaprenyl diphosphate  (cytosol)
   Genes: WP_014246035.1

30. Isopentenyl-diphosphate D-isomerase (IPDDI), EC 5.3.3.2
   Isopentenyl diphosphate ⇌ Dimethylallyl diphosphate  (cytosol)
   Genes: WP_041178606.1

31. 1-hydroxy-2-methyl-2-(E)-butenyl 4-diphosphate reductase (ipdp) (IPDPS), EC 1.17.1.2
   H+ + 1-hydroxy-2-methyl-2-(E)-butenyl 4-diphosphate + NADH → H2O + Isopentenyl diphosphate + NAD+  (cytosol)
   Genes: WP_014246227.1

32. Pyridoxine 5'-phosphate synthase (PDX5PS)
   1-deoxy-D-xylulose 5-phosphate + NAD+ + O-Phospho-4-hydroxy-L-threonine → CO2 + H+ + 2 H2O + NADH + Pyridoxine 5'-phosphate + Phosphate  (cytosol)
   Genes: WP_014245975.1 and WP_014246023.1

33. Pyridoxine 5'-phosphate oxidase (PDX5POi), EC 1.4.3.5
   O2 + Pyridoxine 5'-phosphate → Hydrogen peroxide + Pyridoxal 5'-phosphate  (cytosol)
   Genes: WP_014246005.1

34. Alanine transaminase (ALATA_L2)
   L-Alanine + Pyridoxal 5'-phosphate → Pyridoxamine 5'-phosphate + Pyruvate  (cytosol)

35. Hypothetical enyme (HYPOE), EC 3.1.3.74
   H2O + Pyridoxamine 5'-phosphate → Phosphate + Pyridoxamine  (cytosol)

36. Pyridoxamine 5'-phosphate oxidase (PYAM5PO), EC 1.4.3.5
   H2O + O2 + Pyridoxamine 5'-phosphate → Hydrogen peroxide + Ammonium + Pyridoxal 5'-phosphate  (cytosol)
   Genes: WP_014246005.1

37. Fe(III) reduction (FE3Ri)
   FADH2 + 2 Fe3+ → FAD + 2 Fe2+ + 2 H+  (cytosol)

38. GTP cyclohydrolase I (GTPCI), EC 3.5.4.16
   GTP + H2O → 2-Amino-4-hydroxy-6-(erythro-1,2,3-trihydroxypropyl)dihydropteridine triphosphate + Formate + H+  (cytosol)
   Genes: WP_050798156.1

39. Dihydroneopterin triphosphate pyrophosphatase (DNTPPA), EC 3.6.1.67
   2-Amino-4-hydroxy-6-(erythro-1,2,3-trihydroxypropyl)dihydropteridine triphosphate + H2O → Dihydroneopterin monophosphate + H+ + Diphosphate  (cytosol)
   Genes: WP_014246120.1 or WP_014246324.1

40. Dihydroneopterin monophosphate dephosphorylase (DNMPPA), EC 3.6.1.-
   Dihydroneopterin monophosphate + H2O → Dihydroneopterin + Phosphate  (cytosol)
   Genes: WP_014246120.1 or WP_014246324.1

41. Dihydroneopterin aldolase reversible (DHNPA2r), EC 4.1.2.25
   Dihydroneopterin ⇌ 6-hydroxymethyl dihydropterin + Glycolaldehyde  (cytosol)
   Genes: WP_014246147.1 or WP_014246215.1

42. 6-hydroxymethyl-dihydropterin pyrophosphokinase (HPPK2), EC 2.7.6.3
   6-hydroxymethyl dihydropterin + ATP → 6-hydroxymethyl-dihydropterin pyrophosphate + AMP + H+  (cytosol)
   Genes: WP_014246505.1

43. Dihydropteroate synthase (DHPS2), EC 2.5.1.15
   4-Aminobenzoate + 6-hydroxymethyl-dihydropterin pyrophosphate → Dihydropteroate + Diphosphate  (cytosol)
   Genes: WP_014246049.1

44. Dihydrofolate synthase (DHFS), EC 6.3.2.17
   ATP + Dihydropteroate + L-Glutamate → ADP + 7,8-Dihydrofolate + H+ + Phosphate  (cytosol)
   Genes: WP_014246117.1

45. Dihydrofolate reductase (DHFR), EC 1.5.1.3
   7,8-Dihydrofolate + H+ + NADPH ⇌ NADP+ + 5,6,7,8-Tetrahydrofolate  (cytosol)
   Genes: WP_014246346.1

46. GTP cyclohydrolase II (25drapp) (GTPCII2), EC 3.5.4.25
   GTP + 3 H2O → 2,5-Diamino-6-(ribosylamino)-4-(3H)-pyrimidinone 5'-phosphate + Formate + 2 H+ + Diphosphate  (cytosol)
   Genes: WP_014246238.1

47. Diaminohydroxyphosphoribosylaminopryrimidine deaminase (25drapp) (DHPPDA2), EC 3.5.4.26
   2,5-Diamino-6-(ribosylamino)-4-(3H)-pyrimidinone 5'-phosphate + H+ + H2O → 5-Amino-6-(5'-phosphoribosylamino)uracil + Ammonium  (cytosol)
   Genes: WP_014246086.1

48. 5-amino-6-(5-phosphoribosylamino)uracil reductase (APRAUR), EC 1.1.1.193
   5-Amino-6-(5'-phosphoribosylamino)uracil + H+ + NADPH → 5-Amino-6-(5'-phosphoribitylamino)uracil + NADP+  (cytosol)
   Genes: WP_014246086.1

49. Pyrimidine phosphatase (PMDPHT), EC 3.1.3.-
   5-Amino-6-(5'-phosphoribitylamino)uracil + H2O → 4-(1-D-Ribitylamino)-5-aminouracil + Phosphate  (cytosol)

50. Isochorismate synthase (ICHORS), EC 5.4.4.2
   Chorismate ⇌ Isochorismate  (cytosol)
   Genes: WP_014246126.1

51. NAD diphosphatase (NADDP), EC 3.6.1.9
   H2O + NAD+ → AMP + 2 H+ + NMN  (cytosol)
   Genes: WP_014246246.1

52. Nicotinamide-nucleotide adenylyltransferase (NMNAT), EC 2.7.7.18
   ATP + H+ + NMN → NAD+ + Diphosphate  (cytosol)
   Genes: WP_014246242.1

53. Nicotinamide-nucleotide amidase (NMNDA), EC 3.5.1.42
   H2O + NMN → Ammonium + Nicotinate D-ribonucleotide  (cytosol)

54. NAD kinase (NADK), EC 2.7.1.23
   ATP + NAD+ → ADP + H+ + NADP+  (cytosol)
   Genes: WP_014246034.1

55. NAD synthase (nh3) (NADS1), EC 6.3.1.5
   ATP + Deamino-NAD+ + Ammonium → AMP + H+ + NAD+ + Diphosphate  (cytosol)
   Genes: WP_014246457.1

56. Nicotinamidase (NNAM), EC 3.5.1.19
   H2O + Nicotinamide → Nicotinate + Ammonium  (cytosol)

57. Pantothenate kinase (PNTK), EC 2.7.1.33
   ATP + (R)-Pantothenate → D-4'-Phosphopantothenate + ADP + H+  (cytosol)
   Genes: WP_014246076.1

58. Phosphopantothenoylcysteine decarboxylase (PPCDC), EC 4.1.1.36
   N-((R)-4-Phosphopantothenoyl)-L-cysteine + H+ → CO2 + Pantetheine 4'-phosphate  (cytosol)

59. Pantetheine-phosphate adenylyltransferase (PTPATi), EC 2.7.7.3
   ATP + H+ + Pantetheine 4'-phosphate → Dephospho-CoA + Diphosphate  (cytosol)
   Genes: WP_014246210.1

60. Dephospho-CoA kinase (DPCOAK), EC 2.7.1.24
   ATP + Dephospho-CoA → ADP + CoA + H+  (cytosol)
   Genes: WP_014246130.1

61. Pyridoxal kinase (PYDXK), EC 2.7.1.35
   ATP + Pyridoxal → ADP + H+ + Pyridoxal 5'-phosphate  (cytosol)

62. Thiamine kinase (TMK), EC 2.7.1.89
   ATP + Thiamin → ADP + H+ + Thiamin monophosphate  (cytosol)

63. Thiamine-phosphate kinase (TMPK), EC 2.7.4.16
   ATP + Thiamin monophosphate → ADP + Thiamine diphosphate  (cytosol)